De Novo Triacylglycerol Biosynthesis TG(22:0/20:0/a-25:0) (SMP0036194, PW037096)

Organism: Homo sapiens
Category: Metabolic

Description:
A triglyceride (TG, triacylglycerol, TAG, or triacylglyceride) is an ester derived from glycerol and three fatty acids. Triglycerides are the main constituents of body fat in humans and other animals, as well as vegetable fat. They are also present in the blood to enable the bidirectional transference of adipose fat and blood glucose from the liver, and are a major component of human skin oils. (Wikipedia) De novo biosynthesis of triglycerides is also known as the phosphatidic acid pathway, and it is mainly associated with the liver and adipose tissue. All membrane-localized enzymes are coloured dark green in the image. First, dihydroxyacetone phosphate (or glycerone phosphate) from glycolysis is used by the cytosolic enzyme glycerol-3-phosphate dehydrogenase [NAD(+)] to synthesize sn-glycerol 3-phosphate. Second, the mitochondrial outer membrane enzyme glycerol-3-phosphate acyltransferase esterifies an acyl-group to the sn-1 position of sn-glycerol 3-phosphate to form 1-acyl-sn-glycerol 3-phosphate (lysophosphatidic acid or LPA). The next three steps are localized to the endoplasmic reticulum membrane. The enzyme 1-acyl-sn-glycerol-3-phosphate acyltransferase converts LPA into phosphatidic acid (1,2-diacyl-sn-glycerol 3-phosphate) by esterifying an acyl-group to the sn-2 position of the glycerol backbone. Next, magnesium-dependent phosphatidate phosphatase catalyzes the conversion of phosphatidic acid into diacylglycerol. Last, the enzyme diacylglycerol O-acyltransferase synthesizes triacylglycerol from diacylglycerol and a fatty acyl-CoA.

Steps:
1. NADH + Dihydroxyacetone phosphate + Hydrogen Ion => NAD + Glycerol 3-phosphate; catalyst: Glycerol-3-phosphate dehydrogenase [NAD(+)], cytoplasmic (GPD1)
2. Docosanoyl-CoA + Glycerol 3-phosphate => Coenzyme A + LPA(22:0/0:0); catalyst: Glycerol-3-phosphate acyltransferase 1, mitochondrial (GPAM)
3. Eicosanoyl-CoA + LPA(22:0/0:0) => Coenzyme A + PA(22:0/20:0); catalyst: 1-acyl-sn-glycerol-3-phosphate acyltransferase alpha (AGPAT1)
4. Water + PA(22:0/20:0) => DG(22:0/20:0/0:0) + Phosphate; catalyst: Phosphatidate phosphatase LPIN1 (LPIN1)
5. DG(22:0/20:0/0:0) + Anteisopentacosanoyl-CoA => Coenzyme A + TG(22:0/20:0/a-25:0); catalyst: Diacylglycerol O-acyltransferase 1 (DGAT1)

Linked pathways:
Glycolysis via Dihydroxyacetone phosphate

Proteins:
Glycerol-3-phosphate acyltransferase 1, mitochondrial (GPAM, Q9HCL2); Glycerol-3-phosphate dehydrogenase [NAD(+)], cytoplasmic (GPD1, P21695); 1-acyl-sn-glycerol-3-phosphate acyltransferase alpha (AGPAT1, Q99943); Diacylglycerol O-acyltransferase 1 (DGAT1, O75907); Phosphatidate phosphatase LPIN1 (LPIN1, Q14693)

Metabolites:
Anteisopentacosanoyl-CoA; Coenzyme A; DG(22:0/20:0/0:0); Dihydroxyacetone phosphate; Docosanoyl-CoA; Eicosanoyl-CoA; Glycerol 3-phosphate; Hydrogen Ion; LPA(22:0/0:0); NAD; NADH; PA(22:0/20:0); Phosphate; TG(22:0/20:0/a-25:0); Water

References:
PMID 18238778, PMID 21873652, PMID 16214399, PMID 8944226, PMID 24549054, PMID 7772607, PMID 14702039, PMID 17974005